A KEGG organism pathway
Organism: Bacillus sp. PGP15 (Prokaryotes > Bacteria > Bacilli > Bacillus)
Derived from the reference map by orthology, which does not show that the pathway is active here.
Only part of this genome's gene assignments is listed here.

## Reaction sequence 1
(1) L-Serine => O-Acetyl-L-serine. L-Serine + Acetyl-CoA <=> O-Acetyl-L-serine + CoA (R00586, EC 2.3.1.30). Catalysed by serine O-acetyltransferase: cysE (MU858_00560).
(2) O-Acetyl-L-serine + Hydrogen sulfide => L-Cysteine. O-Acetyl-L-serine + Hydrogen sulfide <=> L-Cysteine + Acetate (R00897, EC 2.5.1.47). Catalysed by cysteine synthase: cysK (MU858_00385), cysK (MU858_08880).

## Further reactions
Sulfate <=> Adenylyl sulfate. ATP + Sulfate <=> Diphosphate + Adenylyl sulfate (R00529, EC 2.7.7.4). Catalysed by sulfate adenylyltransferase: sat (MU858_07135).
Adenylyl sulfate => 3'-Phosphoadenylyl sulfate. ATP + Adenylyl sulfate <=> ADP + 3'-Phosphoadenylyl sulfate (R00509, EC 2.7.1.25). Catalysed by adenylylsulfate kinase: cysC (MU858_07140).
O-Succinyl-L-homoserine + Hydrogen sulfide => Succinate + L-Homocysteine. O-Succinyl-L-homoserine + Hydrogen sulfide <=> L-Homocysteine + Succinate (R01288, EC 2.5.1.48). Catalysed by cystathionine gamma-synthase: metI (MU858_21665).
Alkanesulfonate => Sulfite. Alkanesulfonate + Reduced FMN + Oxygen <=> Aldehyde + FMN + Sulfite + H2O (R07210, EC 1.14.14.5). Catalysed by alkanesulfonate monooxygenase: ssuD (MU858_14380).
Methanesulfonic acid => Sulfite. Methanesulfonic acid + Reduced FMN + Oxygen <=> FMN + Sulfite + H2O + Formaldehyde (R10206, EC 1.14.14.34, 1.14.14.5). Catalysed by alkanesulfonate monooxygenase: ssuD.

The pathway described above: Sulfur metabolism - Bacillus sp. PGP15
KEGG pathway bapp00920
Class: Metabolism > Energy metabolism

## Modules complete in this genome
Cysteine biosynthesis, serine => cysteine (M00021)
